zhow (y1zh2/the-GEM-of-Kosakonia): Reactions with no subsystem (part 1 of 2)
Organism: an organism or community that the file does not name
433 reactions and 15 genes.

- Decanoyl-CoA (n-C10:0CoA) + NAD+ -> Trans-Dec-2-enoyl-CoA + H+ + NADH in the cytosol. Acyl-CoA dehydrogenase (decanoyl-CoA) (EC 1.3.99.3), encoded by orf03426.
- Dodecanoyl-CoA (n-C12:0CoA) + NAD+ -> Trans-Dodec-2-enoyl-CoA + H+ + NADH in the cytosol. Acyl-CoA dehydrogenase (dodecanoyl-CoA), encoded by orf03426.
- 3'-Phosphoadenylylselenate + Reduced thioredoxin -> 2 H+ + Adenosine 3',5'-bisphosphate + Selenite + Oxidized thioredoxin in the cytosol. Phosphoadenylyl selenate reductase  thioredoxin, encoded by orf03209.
- AMP + H2O -> IMP + Ammonia in the cytosol. AMP deaminase, encoded by orf01188.
- 2 Hydrogen peroxide -> 2 H2O + O2 in the periplasm. Catalase  periplasm, encoded by orf02191.
- Dihydromonapterin + H+ + NADH -> NAD+ + Tetrahydromonapterin in the cytosol. Dihydromonapterin reductase, encoded by orf00051.
- Flavodoxin (oxidized) - obsolete + H+ + NADPH -> Flavodoxin (reduced) - obsolete + NADP+ in the cytosol. Flavodoxin reductase (NADPH) (EC 1.19.1.1), encoded by orf03062 or (orf00728 and orf04200) or (orf03062 and orf04200).
- Fumarate + H+ + NADH -> NAD+ + Succinate in the cytosol. Fumarate reductase NADH, encoded by orf01944.
- Glutaredoxin (oxidized) + 2 Reduced glutathione -> Glutaredoxin (reduced) + Oxidized glutathione in the cytosol. Glutaredoxin reductase (EC 1.8.4.2), encoded by orf00120 or orf02450 or orf02713.
- H+ + Bicarbonate <-> Carbonic acid in the cytosol. Carboxylic acid dissociation, spontaneous (no gene).
- Hydrogen peroxide + H+ + NADH -> 2 H2O + NAD+ in the cytosol. NADH peroxidase (EC 1.11.1.1), encoded by orf03115 and orf03116.
- ATP + CoA + Phenylacetic acid -> AMP + Phenylacetyl-CoA + Diphosphate in the cytosol. Phenylacetate---CoA ligase, no gene assigned.
- 2-(alpha-Hydroxyethyl)thiamine diphosphate <-> Acetaldehyde + Thiamine diphosphate in the cytosol. PDC, no gene assigned.
- 0.000223 10-Formyltetrahydrofolate + 0.513689 L-Alanine + 0.000223 S-Adenosyl-L-methionine + 0.295792 L-Arginine + 0.241055 L-Asparagine + 0.241055 L-Aspartate + 54.1248 ATP + 0.005205 Calcium + 0.005205 Chloride + 0.000576 CoA + 0.0001 Co2+ + 0.133508 CTP + 0.000709 Copper + 0.09158 L-Cysteine + 0.026166 DATP + 0.027017 DCTP + 0.027017 DGTP + 0.026166 DTTP + 0.000223 FAD + 0.006715 Fe2+ + 0.007808 Iron (Fe3+) + 0.26316 L-Glutamine + 0.26316 L-Glutamate + 0.612638 Glycine + 0.215096 GTP + 48.6015 H2O + 0.094738 L-Histidine + 0.290529 L-Isoleucine + 0.195193 Potassium + 0.450531 L-Leucine + 0.343161 L-Lysine + 0.153686 L-Methionine + 0.008675 Magnesium + 0.000223 5,10-Methylenetetrahydrofolate + 0.000691 Manganese + 0.0001 Menaquinol 8 + 0.001831 NAD+ + 0.000447 NADP+ + 0.185265 L-Phenylalanine + 0.221055 L-Proline + 0.000223 Pyridoxal 5'-phosphate + 0.000223 Riboflavin C17H20N4O6 + 0.215792 L-Serine + 0.004338 Sulfate + 0.000223 5,6,7,8-Tetrahydrofolate + 0.000223 Thiamine diphosphate + 0.253687 L-Threonine + 0.056843 L-Tryptophan + 0.137896 L-Tyrosine + 0.1 Undecaprenyl-diphospho-N-acetylmuramoyl-(N-acetylglucosamine)-L-ala-D-glu-meso-2,6-diaminopimeloyl-D-ala-D-ala + 0.144104 UTP + 0.423162 L-Valine + 0.000341 Zinc -> 53.95 ADP + 53.95 H+ + 53.9457 Phosphate + 0.773903 Diphosphate in the cytosol. Biomass reaction, no gene assigned.
- H2O + Phosphonate -> Hydrogen + Phosphate in the periplasm. Phosphonate hydrogenase (periplasm), encoded by orf03367.
- 4-Methyl-2-oxopentanoate + L-Tryptophan <-> Indolepyruvate + L-Leucine in the cytosol. Aromatic amino acid aminotransferase tryptophan, no gene assigned.
- (R)-Propane-1,2-diol <-> in the extracellular space. (R)-Propane-1,2-diol exchange, no gene assigned.
- (S)-Propane-1,2-diol <-> in the extracellular space. (S)-Propane-1,2-diol exchange, no gene assigned.
- 1,4-alpha-D-glucan <-> in the extracellular space. 1,4-alpha-D-glucan exchange (EC 2.4.1.161), no gene assigned.
- 1,5-Diaminopentane <-> in the extracellular space. 1,5-Diaminopentane exchange, no gene assigned.
- 2',3'-Cyclic AMP <-> in the extracellular space. 2',3'-Cyclic AMP exchange, no gene assigned.
- 2',3'-Cyclic CMP <-> in the extracellular space. 2',3'-Cyclic CMP exchange, no gene assigned.
- 2',3'-Cyclic GMP <-> in the extracellular space. 2',3'-Cyclic GMP exchange, no gene assigned.
- 2',3'-Cyclic UMP <-> in the extracellular space. 2',3'-Cyclic UMP exchange, no gene assigned.
- 2,3-diaminopropionate <-> in the extracellular space. 2,3-diaminopropionate exchange, no gene assigned.
- 2,5-diketo-D-gluconate <-> in the extracellular space. 2 5 diketo D gluconate exchange, no gene assigned.
- Meso-2,6-Diaminoheptanedioate <-> in the extracellular space. Meso-2,6-Diaminoheptanedioate exchange, no gene assigned.
- 2-Aminoethylphosphonate <-> in the extracellular space. EX_2ameph_e, no gene assigned.
- 2-Dehydro-3-deoxy-D-gluconate <-> in the extracellular space. 2-Dehydro-3-deoxy-D-gluconate exchange, no gene assigned.
- 2-Dehydro-D-gluconate <-> in the extracellular space. EX 2dhglcn LPAREN e RPAREN, no gene assigned.
- 2 Hydroxymethyl phenol <-> in the extracellular space. 2  Hydroxymethyl phenol exchange, no gene assigned.
- N 2 methyl 3 5 dinitrophenyl 4 methyl 3 5 dinitroaniline <-> in the extracellular space. N  2 methyl 3 5 dinitrophenyl  4 methyl 3 5 dinitroaniline exchange, no gene assigned.
- 2-Oxobutanoate <-> in the extracellular space. 2-Oxobutanoate exchange, no gene assigned.
- D-Glycerate 2-phosphate <-> in the extracellular space. D Glycerate 2 phosphate exchange, no gene assigned.
- 2-Phosphoglycolate <-> in the extracellular space. 2 Phosphoglycolate exchange, no gene assigned.
- 3,4-Dihydroxybenzoate <-> in the extracellular space. EX 34dhbz LPAREN e RPAREN, no gene assigned.
- 3,4-Dihydroxyphenylacetaldehyde <-> in the extracellular space. 3,4-Dihydroxyphenylacetaldehyde exchange, no gene assigned.
- N N bis 3 5 dinitrotolyl amine <-> in the extracellular space. N N bis 3 5 dinitrotolyl  amine exchange, no gene assigned.
- 3 AMP <-> in the extracellular space. 3'-AMP exchange, no gene assigned.
- 3 CMP <-> in the extracellular space. 3'-cmp exchange, no gene assigned.
- Guanosine 3 phosphate <-> in the extracellular space. 3'-GMP exchange, no gene assigned.
- 3-hydroxycinnamic acid <-> in the extracellular space. 3-hydroxycinnamic acid exchange, no gene assigned.
- 3 Hydroxyphenylacetic acid C8H8O3 <-> in the extracellular space. 3 hydroxy phenylacetic acid exhcnage, no gene assigned.
- 3-(3-hydroxy-phenyl)propionate <-> in the extracellular space. 3-(3-hydroxy-phenyl)propionate exchange, no gene assigned.
- 3-Methylbutanoic acid <-> in the extracellular space. 3-Methylbutanoic acid exchange, no gene assigned.
- 3-Phospho-D-glycerate <-> in the extracellular space. 3 Phospho D glycerate exchange, no gene assigned.
- 3 UMP <-> in the extracellular space. 3'-UMP exchange, no gene assigned.
- 4-Aminobutanoate <-> in the extracellular space. 4-Aminobutanoate exchange, no gene assigned.
- 4-Hydroxy-benzyl alcohol <-> in the extracellular space. 4-Hydroxy-benzyl alcohol exchange, no gene assigned.
- 4-Hydroxybenzaldehyde <-> in the extracellular space. 4-Hydroxybenzaldehyde exchange, no gene assigned.
- 4-Hydroxybenzoate <-> in the extracellular space. EX 4hbz LPAREN e RPAREN, no gene assigned.
- 4-Hydroxyphenylacetaldehyde <-> in the extracellular space. 4-Hydroxyphenylacetaldehyde exchange, no gene assigned.
- 4-Hydroxyphenylacetate <-> in the extracellular space. 4 hydroxyphenylacetate exchange, no gene assigned.
- 4-Hydroxy-L-threonine <-> in the extracellular space. 4-Hydroxy-L-threonine Exchange, no gene assigned.
- 4 Oxopentanoate <-> in the extracellular space. 4 Oxopentanoate exchange, no gene assigned.
- 5-Dehydro-D-gluconate <-> in the extracellular space. 5-Dehydro-D-gluconate exchange, no gene assigned.
- 5-Methylthio-D-ribose <-> in the extracellular space. 5-Methylthio-D-ribose exchange, no gene assigned.
- 6 Aminopenicillanic acid <-> in the extracellular space. 6 amino penicillanic acid exchange, no gene assigned.
- L-alanine-D-glutamate-meso-2,6-diaminoheptanedioate-D-alanine <-> in the extracellular space. L-alanine-D-glutamate-meso-2,6-diaminoheptanedioate-D-alanine exchange, no gene assigned.
- L-alanine-D-glutamate-meso-2,6-diaminoheptanedioate <-> in the extracellular space. L-alanine-D-glutamate-meso-2,6-diaminoheptanedioate exchange, no gene assigned.
- L-alanine-D-glutamate <-> in the extracellular space. L-alanine-D-glutamate exchange, no gene assigned.
- L-alanine-L-glutamate <-> in the extracellular space. L-alanine-L-glutamate exchange, no gene assigned.
- L-Cysteate <-> in the extracellular space. L-Cysteate exchange, no gene assigned.
- 3 Hydroxy 4Z decenic acid <-> in the extracellular space. R  3 Hydroxy 4Z decenic acid exchange, no gene assigned.
- Acetate <-> in the extracellular space. Acetate exchange, no gene assigned.
- Acetoacetate <-> in the extracellular space. Acetoacetate exchange, no gene assigned.
- Acetaldehyde <-> in the extracellular space. Acetaldehyde exchange, no gene assigned.
- N-Acetyl-D-galactosamine 1-phosphate <-> in the extracellular space. N-Acetyl-D-galactosamine 1-phosphate exchange, no gene assigned.
- N-Acetyl-D-galactosamine <-> in the extracellular space. N-Acetyl-D-galactosamine exchange, no gene assigned.
- N-Acetyl-D-glucosamine 1-phosphate <-> in the extracellular space. N-Acetyl-D-glucosamine 1-phosphate exchange, no gene assigned.
- N-Acetyl-D-glucosamine <-> in the extracellular space. N-Acetyl-D-glucosamine exchange, no gene assigned.
- N-Acetyl-D-mannosamine <-> in the extracellular space. N-Acetyl-D-mannosamine exchange, no gene assigned.
- N-Acetylmuramate <-> in the extracellular space. N-Acetylmuramate exchange, no gene assigned.
- N-Acetylneuraminate <-> in the extracellular space. N-Acetylneuraminate exchange, no gene assigned.
- Cis-Aconitate <-> in the extracellular space. Cisaconitate exchange, no gene assigned.
- O-Acetyl-L-serine <-> in the extracellular space. O-Acetyl-L-serine exchange, no gene assigned.
- R Acetoin <-> in the extracellular space. EX actn R LPAREN e RPAREN, no gene assigned.
- Acetamide <-> in the extracellular space. EX ad LPAREN e RPAREN, no gene assigned.
- Adenine <-> in the extracellular space. Adenine exchange, no gene assigned.
- Adenosine <-> in the extracellular space. Adenosine exchange, no gene assigned.
- Agmatine <-> in the extracellular space. Agmatine exchange, no gene assigned.
- Aminoimidazole-riboside <-> in the extracellular space. Aminoimidazole riboside exchange, no gene assigned.
- 2-Oxoglutarate <-> in the extracellular space. 2-Oxoglutarate exchange, no gene assigned.
- Beta-Alanine <-> in the extracellular space. Beta-Alanine exchange, no gene assigned.
- Ala L asp L <-> in the extracellular space. Ala L asp L exchange, no gene assigned.
- Ala L glu L <-> in the extracellular space. Ala L glu L exchange, no gene assigned.
- Ala-L-Thr-L <-> in the extracellular space. EX_ala_L_thr__L_e, no gene assigned.
- D-Alanine <-> in the extracellular space. D-Alanine exchange, no gene assigned.
- L-Alanine <-> in the extracellular space. L-Alanine exchange, no gene assigned.
- Ala-Gln <-> in the extracellular space. Ala-gln exchange, no gene assigned.
- Ala-His <-> in the extracellular space. Ala-His exchange, no gene assigned.
- Ala-Leu <-> in the extracellular space. Ala-leu exchange, no gene assigned.
- D-Alanyl-D-alanine <-> in the extracellular space. D-Alanyl-D-alanine exchange, no gene assigned.
- L-alanylglycine <-> in the extracellular space. L-alanylglycine exchange, no gene assigned.
- D-Allose <-> in the extracellular space. D-Allose exchange, no gene assigned.
- Allantoin <-> in the extracellular space. Allantoin exchange, no gene assigned.
- AMP <-> in the extracellular space. AMP exchange, no gene assigned.
- N-Acetyl-D-glucosamine(anhydrous)N-Acetylmuramic acid <-> in the extracellular space. N-Acetyl-D-glucosamine(anhydrous)N-Acetylmuramic acid exchange, no gene assigned.
- D Arabinose <-> in the extracellular space. D Arabinose exchange, no gene assigned.
- L-Arabinose <-> in the extracellular space. L-Arabinose exchange, no gene assigned.
- Arbutin 6-phosphate <-> in the extracellular space. 4-Hydroxy-benzyl alcohol exchange, no gene assigned.
- Arbutin <-> in the extracellular space. Arbutin exchange, no gene assigned.
- L-Arginine <-> in the extracellular space. L-Arginine exchange, no gene assigned.
- L-Ascorbate <-> in the extracellular space. L-Ascorbate exchange, no gene assigned.
- L-Asparagine <-> in the extracellular space. L-Asparagine exchange, no gene assigned.
- Arsenite <-> in the extracellular space. Arsenite exchange, no gene assigned.
- Arsenate <-> in the extracellular space. Arsenate exchange, no gene assigned.
- L-Aspartate <-> in the extracellular space. L-Aspartate exchange, no gene assigned.
- Biotin <-> in the extracellular space. Biotin exchange, no gene assigned.
- Butanol <-> in the extracellular space. Butanol exchange, no gene assigned.
- Butyrate (n-C4:0) <-> in the extracellular space. Butyrate (n-C4:0) exchange, no gene assigned.
- Butanesulfonate <-> in the extracellular space. Butanesulfonate exchange, no gene assigned.
- Benzoate <-> in the extracellular space. Benzoate exchange, no gene assigned.
- Benzaldehyde <-> in the extracellular space. Benzaldehyde exchange, no gene assigned.
- Benzyl alcohol <-> in the extracellular space. Benzyl alcohol exchange, no gene assigned.
- Calcium <-> in the extracellular space. Calcium exchange (EC 3.6.3.8), no gene assigned.
- L-Carnosine <-> in the extracellular space. Exchange reaction for carnosine, no gene assigned.
- Cellobiose <-> in the extracellular space. Cellobiose exchange, no gene assigned.
- Cys Gly <-> in the extracellular space. Cys-Gly exchange, no gene assigned.
- Choline <-> in the extracellular space. Choline exchange, no gene assigned.
- Choline sulfate <-> in the extracellular space. EX chols LPAREN e RPAREN, no gene assigned.
- Chsterol c <-> in the extracellular space. Cholesterol exchange, no gene assigned.
- N,N'-diacetylchitobiose <-> in the extracellular space. Chitobiose exchange, no gene assigned.
- Citrate <-> in the extracellular space. Citrate exchange, no gene assigned.
- Chloride <-> in the extracellular space. Chloride exchange, no gene assigned.
- Carboxymycobactin T (R=8 carbon, final carbon is carboxyl group) <-> in the extracellular space. Carboxymycobactin T  R8 carbon  final carbon is carboxyl group  exchange, no gene assigned.
- CMP <-> in the extracellular space. CMP exchange, no gene assigned.
- CO2 <-> in the extracellular space. CO2 exchange, no gene assigned.
- Co2+ <-> in the extracellular space. Co2+ exchange, no gene assigned.
- Creatine cytosol <-> in the extracellular space. Creatine exchange, no gene assigned.
- L-Carnitine <-> in the extracellular space. L-Carnitine exchange, no gene assigned.
- Cytosine <-> in the extracellular space. Cytosine exchange, no gene assigned.
- Copper <-> in the extracellular space. Cu2+ exchange, no gene assigned.
- Cu+ <-> in the extracellular space. Cu+ exchange, no gene assigned.
- Hydrogen cyanide <-> in the extracellular space. Hydrogen cyanide exchange, no gene assigned.
- Cyanate <-> in the extracellular space. Cyanate exchange, no gene assigned.
- D-Cysteine <-> in the extracellular space. D-Cysteine exchange, no gene assigned.
- L-Cysteine <-> in the extracellular space. L-Cysteine exchange, no gene assigned.
- Cytidine <-> in the extracellular space. Cytidine exchange, no gene assigned.
- Deoxyadenosine <-> in the extracellular space. Deoxyadenosine exchange, no gene assigned.
- DAMP <-> in the extracellular space. DAMP exchange, no gene assigned.
- Decanoate (n-C10:0) <-> in the extracellular space. Decanoate (n-C10:0) exchange, no gene assigned.
- DCMP <-> in the extracellular space. DCMP exchange, no gene assigned.
- Deoxycytidine <-> in the extracellular space. Deoxycytidine exchange, no gene assigned.
- Dodecanoate (n-C12:0) <-> in the extracellular space. Dodecanoate (n-C12:0) exchange, no gene assigned.
- DGMP <-> in the extracellular space. DGMP exchange, no gene assigned.
- Deoxyguanosine <-> in the extracellular space. Deoxyguanosine exchange, no gene assigned.
- Dihydroxyacetone <-> in the extracellular space. Dihydroxyacetone exchange, no gene assigned.
- DIMP C10H12N4O7P <-> in the extracellular space. DIMP exchange, no gene assigned.
- Deoxyinosine <-> in the extracellular space. Deoxyinosine exchange, no gene assigned.
- Dimethyl sulfide <-> in the extracellular space. Dimethyl sulfide exchange, no gene assigned.
- Dimethyl sulfoxide <-> in the extracellular space. Dimethyl sulfoxide exchange, no gene assigned.
- Dopamine <-> in the extracellular space. Dopamine exchange, no gene assigned.
- Deoxyribose <-> in the extracellular space. Deoxy D Ribose exchange, no gene assigned.
- DTMP <-> in the extracellular space. DTMP exchange, no gene assigned.
- DUMP <-> in the extracellular space. DUMP exchange, no gene assigned.
- Deoxyuridine <-> in the extracellular space. Deoxyuridine exchange, no gene assigned.
- 1-deoxy-D-xylulose <-> in the extracellular space. 1-deoxy-D-xylulose Exchange, no gene assigned.
- Enterochelin <-> in the extracellular space. Enterochelin exchange, no gene assigned.
- Ethanolamine <-> in the extracellular space. Ethanolamine exchange, no gene assigned.
- Ethanesulfonate <-> in the extracellular space. Ethanesulfonate exchange, no gene assigned.
- Ethanol <-> in the extracellular space. Ethanol exchange, no gene assigned.
- D-Fructose 6-phosphate <-> in the extracellular space. D-fructose 6-phosphate exchange, no gene assigned.
- FAD <-> in the extracellular space. Exchange of Flavin adenine dinucleotide oxidized, no gene assigned.
- Formaldehyde <-> in the extracellular space. Formaldehyde exchange, no gene assigned.
- Iron(III) chelated carboxymycobactin T (R=8 carbon, final carbon is carboxyl group) <-> in the extracellular space. Iron III  chelated carboxymycobactin T  R8 carbon  final carbon is carboxyl group  exchange, no gene assigned.
- Fe2+ <-> in the extracellular space. Fe2+ exchange, no gene assigned.
- Iron (Fe3+) <-> in the extracellular space. Fe3+ exchange, no gene assigned.
- Fe(III)dicitrate <-> in the extracellular space. Fe(III)dicitrate exchange, no gene assigned.
- 2-3-dihydroxybenzoylserine trimer-Fe-III <-> in the extracellular space. 2-3-dihydroxybenzoylserine trimer-Fe-III Exchange, no gene assigned.
- Ferric 2,3-dihydroxybenzoylserine <-> in the extracellular space. Ferric 2,3-dihydroxybenzoylserine exchange, no gene assigned.
- Ferrypyoverdine P putida KT2440 specific <-> in the extracellular space. Ferrypyoverdine  P putida KT2440 specific  exchange, no gene assigned.
- Fe-enterobactin <-> in the extracellular space. Fe-enterobactin exchange, no gene assigned.
- Generic ferrioxamine-Fe-III <-> in the extracellular space. Ferroxamine exchange, no gene assigned.
- Ferroxamine minus Fe(3) <-> in the extracellular space. Ferroxamine minus Fe(3) exchange, no gene assigned.
- FMN C17H19N4O9P <-> in the extracellular space. FMN exchange, no gene assigned.
- Folate <-> in the extracellular space. EX fol LPAREN e RPAREN, no gene assigned.
- Formate <-> in the extracellular space. Formate exchange, no gene assigned.
- Formamide <-> in the extracellular space. Formamide exchange, no gene assigned.
- D-Fructose <-> in the extracellular space. D-Fructose exchange, no gene assigned.
- Fructoselysine <-> in the extracellular space. Fructoselysine exchange, no gene assigned.
- D-Fructuronate <-> in the extracellular space. D-Fructuronate exchange, no gene assigned.
- L-Fucose <-> in the extracellular space. L-Fucose exchange, no gene assigned.
- Fumarate <-> in the extracellular space. Fumarate exchange, no gene assigned.
- D-Glucose 1-phosphate <-> in the extracellular space. D-Glucose 1-phosphate exchange, no gene assigned.
- Sn-Glycero-3-phosphocholine <-> in the extracellular space. Sn-Glycero-3-phosphocholine exchange, no gene assigned.
- Sn-Glycero-3-phosphoethanolamine <-> in the extracellular space. Sn-Glycero-3-phosphoethanolamine exchange, no gene assigned.
- Glycerophosphoglycerol <-> in the extracellular space. Glycerophosphoglycerol exchange, no gene assigned.
- Sn-Glycero-3-phospho-1-inositol <-> in the extracellular space. Sn-Glycero-3-phospho-1-inositol exchange, no gene assigned.
- Glycerophosphoserine <-> in the extracellular space. Glycerophosphoserine exchange, no gene assigned.
- D-Glucose 6-phosphate <-> in the extracellular space. D-Glucose 6-phosphate exchange, no gene assigned.
- Alpha-D-Galactose 1-phosphate <-> in the extracellular space. Alpha-D-Galactose 1-phosphate exchange, no gene assigned.
- Beta D-Galactose <-> in the extracellular space. Beta D-Galactose exchange, no gene assigned.
- D-Galactose <-> in the extracellular space. D-Galactose exchange, no gene assigned.
- D Galactosamine C6H13NO5 <-> in the extracellular space. D Galactosamine exchange, no gene assigned.
- D-Galactarate <-> in the extracellular space. D-Galactarate exchange, no gene assigned.
- D-Galactonate <-> in the extracellular space. D-Galactonate exchange, no gene assigned.
- L-Galactonate <-> in the extracellular space. L-Galactonate exchange, no gene assigned.
- Galactomannan(n=4 repeat units mannose, alpha-1,4 man) <-> in the extracellular space. Galactomannan(n=4 repeat units mannose, beta-1,4 man) exchange, no gene assigned.